A KEGG organism pathway
Organism: Brachybacterium sp. P6-10-X1 (Prokaryotes > Bacteria > Actinomycetota > Brachybacterium)
Derived from the reference map by orthology, which does not show that the pathway is active here.
Only part of this genome's gene assignments is listed here.

Interactions and regulation (reference wiring, genes placed by orthology)
  BH708_01070 [luxS] is linked to R-THMF (relation type not given).

Genes
  BH708_01890: anthranilate synthase component I [K01657; EC 4.1.3.27]
  BH708_01595: long-chain-fatty-acid---CoA ligase [K01897; EC 6.2.1.3]
  BH708_17750: long-chain-fatty-acid---CoA ligase [K01897; EC 6.2.1.3]
  BH708_04845: glutathione ABC transporter ATP-binding protein [K02031]
  BH708_07680: ABC transporter substrate-binding protein [K02055]
  BH708_08520: preprotein translocase subunit SecE [K03073]
  BH708_13210: membrane protein insertase YidC [K03217]
  BH708_01070: S-ribosylhomocysteine lyase [K07173; EC 4.4.1.21]
  BH708_07025: hypothetical protein [K20276]

Name of this pathway: Quorum sensing - Brachybacterium sp. P6-10-X1
KEGG pathway brx02024
Class: Cellular Processes > Cellular community - prokaryotes
